AGORA2 Pseudomonas stutzeri TS44: Citric acid cycle
Organism: Pseudomonas stutzeri TS44
25 reactions and 26 genes.
Reactions are grouped by the subsystem they have in other AGORA2 strains.

- FADH2 + Ubiquinone-8 <-> FAD + Ubiquinol-8 in the cytoplasm. succinate dehyrdogenase (EC 1.3.99.1), encoded by ((YO5_RS03175 or YO5_RS06790) and YO5_RS06795) or YO5_RS06805 or YO5_RS06800. MetaNetX MNXR84240.
- 3-Carboxy-1-hydroxypropyl-ThPP + lipoamide <-> S-Succinyldihydrolipoamide + Thiamine diphosphate in the cytoplasm. 3-Carboxy-1-hydroxypropyl-ThPP:lipoamide (EC 1.2.4.2), encoded by 477228.3.1378_13.peg or 477228.3.1379_12.peg or 477228.3.1380_11.peg. MetaNetX MNXR79613.
- 2-Oxoglutarate + H+ + Thiamine diphosphate -> 3-Carboxy-1-hydroxypropyl-ThPP + CO2 in the cytoplasm. 2-oxoglutarate dehydrogenase (EC 1.2.4.2), encoded by 477228.3.1378_13.peg or 477228.3.1379_12.peg or 477228.3.1380_11.peg. MetaNetX MNXR70375.
- Citrate <-> cis-Aconitate + H2O in the cytoplasm. aconitase (half-reaction A, Citrate hydro-lyase) (EC 4.2.1.3), encoded by YO5_RS13325 or (YO5_RS14370 and YO5_RS13325). MetaNetX MNXR443.
- cis-Aconitate + H2O <-> Isocitrate in the cytoplasm. aconitase (half-reaction B, Isocitrate hydro-lyase) (EC 4.2.1.3), encoded by YO5_RS13325 or (YO5_RS13325 and YO5_RS14370). MetaNetX MNXR30609.
- Isocitrate + NAD+ -> 2-Oxoglutarate + CO2 + NADH in the cytoplasm. isocitrate dehydrogenase NAD irreversible, no gene assigned.
- Isocitrate + NADP+ -> 2-Oxoglutarate + CO2 + NADPH in the cytoplasm. Isocitrate Dehydrogenase (NADP) (EC 1.1.1.42), encoded by 477228.3.3559_7.peg or 477228.3.3560_10.peg or 477228.3.3560_10.peg.
- Isocitrate -> glyoxylate + Succinate in the cytoplasm. Isocitrate lyase (EC 4.1.3.1), encoded by 477228.3.3570_41.peg. MetaNetX MNXR31733.
- FAD + Succinate -> FADH2 + Fumarate in the cytoplasm. succinate dehydrogenase, no gene assigned.
- Fumarate + Menaquinol 8 -> Menaquinone 8 + Succinate in the cytoplasm. fumarate reductase (EC 1.3.99.1), encoded by 477228.3.1381_23.peg or 477228.3.1382_22.peg or 477228.3.641_23.peg. MetaNetX MNXR26704.
- L-malate + Menaquinone 8 -> Menaquinol 8 + Oxaloacetate in the cytoplasm. Malate dehydrogenase (menaquinone 8 as acceptor) (EC 1.1.5.4), encoded by 477228.3.1000_40.peg. MetaNetX MNXR26688.
- Acetyl-CoA + H2O + Oxaloacetate -> Citrate + CoA + H+ in the cytoplasm. citrate synthase (EC 2.3.3.1, 2.3.3.16, 2.3.3.3), no gene assigned.
- Citrate -> Acetate + Oxaloacetate in the cytoplasm. Citrate Lyase (EC 4.1.3.6), no gene assigned. Rhea 10763; KEGG R00362; MetaNetX MNXR96731.
- L-malate + NAD+ <-> H+ + NADH + Oxaloacetate in the cytoplasm. Malate Dehydrogenase (EC 1.1.1.299, 1.1.1.37), no gene assigned. Rhea 21435; KEGG R00342; MetaNetX MNXR101439.
- Citrate + CoA + H+ <-> Acetyl-CoA + H2O + Oxaloacetate in the cytoplasm. Oxaloacetate synthase, reversible (EC 2.3.3.1, 2.3.3.3, 4.1.3.7), encoded by 477228.3.1385.peg. MetaNetX MNXR1298.
- ATP + Oxaloacetate -> ADP + CO2 + Phosphoenolpyruvate in the cytoplasm. phosphoenolpyruvate carboxykinase (EC 4.1.1.49), encoded by YO5_RS03195.
- Menaquinone 8 + Succinate -> Fumarate + Menaquinol 8 in the cytoplasm. succinate dehydrogenase (irreversible) (menaquinone8), encoded by 477228.3.1383_33.peg or 477228.3.1384_29.peg.
- 2-Demethylmenaquinol 8 + Fumarate -> 2-Demethylmenaquinone 8 + Succinate in the cytoplasm. fumarate reductase (EC 1.3.99.1), encoded by 477228.3.1381_23.peg or 477228.3.1382_22.peg or 477228.3.641_23.peg. MetaNetX MNXR69006.
- Ubiquinone-8 + Succinate -> Fumarate + Ubiquinol-8 in the cytoplasm. succinate dehydrogenase (irreversible) (EC 1.3.5.2), encoded by 477228.3.1383_33.peg or 477228.3.1384_29.peg. MetaNetX MNXR69008.
- Fumarate + Ubiquinol-8 -> Ubiquinone-8 + Succinate in the cytoplasm. fumarate reductase (EC 1.3.99.1), no gene assigned.
- ATP + CoA + Succinate <-> ADP + phosphate + Succinyl-CoA in the cytoplasm. succinyl-CoA synthetase (ADP-forming) (EC 6.2.1.5), encoded by 477228.3.1376_20.peg or 477228.3.1377_21.peg. MetaNetX MNXR4958.
- dihydrolipoamide + Succinyl-CoA -> S-Succinyldihydrolipoamide + CoA in the cytoplasm. succinyl-CoA:enzyme N6-(dihydrolipoyl)lysine S-succinyltransferase, irreversible, encoded by 477228.3.1378_13.peg or 477228.3.1379_12.peg or 477228.3.1380_11.peg.
- Fumarate + H2O <-> L-malate in the cytoplasm. Fumarase (EC 4.2.1.2), encoded by 477228.3.2506_36.peg or 477228.3.959_34.peg. Rhea 12463; KEGG R01082; MetaNetX MNXR99705.
- FAD + L-malate -> FADH2 + Oxaloacetate in the cytoplasm. (S)-Malate:FAD oxidoreductase, irreversible, encoded by YO5_RS04905.
- L-malate + Ubiquinone-8 -> Oxaloacetate + Ubiquinol-8 in the cytoplasm. Malate dehydrogenase (ubiquinone 8 as acceptor) (EC 1.1.5.4), encoded by 477228.3.1000_40.peg. MetaNetX MNXR69427.

Genes: 477228.3.1378_13.peg, 477228.3.1379_12.peg, 477228.3.1380_11.peg, YO5_RS13325, YO5_RS14370, 477228.3.1381_23.peg, 477228.3.1382_22.peg, 477228.3.641_23.peg, 477228.3.2506_36.peg, 477228.3.959_34.peg, 477228.3.3559_7.peg, 477228.3.3560_10.peg, 477228.3.3570_41.peg, YO5_RS04905, 477228.3.1000_40.peg, 477228.3.1385.peg, YO5_RS03195, YO5_RS03175, YO5_RS06790, YO5_RS06795, YO5_RS06805, YO5_RS06800, 477228.3.1383_33.peg, 477228.3.1384_29.peg, 477228.3.1376_20.peg, 477228.3.1377_21.peg